One subsystem of iCN718 strain model 1096997.4, a genome-scale metabolic model of Acinetobacter baumannii strain 1096997.4: 6 reactions and 6 genes.

1. Sulfate adenylyltransferase, EC 2.7.7.4
   ATP C10H12N5O13P3 + H+ + Sulfate => Adenosine 5'-phosphosulfate + Diphosphate  (cytosol)
   Genes: ABAYE2790 and ABAYE2791

2. Adenylyl-sulfate kinase, EC 2.7.1.25
   Adenosine 5'-phosphosulfate + ATP C10H12N5O13P3 => ADP C10H12N5O10P2 + H+ + 3'-Phosphoadenylyl sulfate  (cytosol)
   Genes: ABAYE2790

3. Phosphoadenylyl-sulfate reductase (thioredoxin), EC 1.8.4.8
   3'-Phosphoadenylyl sulfate + Reduced thioredoxin => 2 H+ + Adenosine 3',5'-bisphosphate + Sulfite + Oxidized thioredoxin  (cytosol)
   Genes: ABAYE0709

4. 3',5'-bisphosphate nucleotidase, EC 3.1.3.7, 3.1.3.97
   H2O + Adenosine 3',5'-bisphosphate => AMP C10H12N5O7P + Phosphate  (cytosol)
   Genes: ABAYE2037

5. Sulfite reductase (NADPH2), EC 1.8.1.2
   5 H+ + 3 NADPH + Sulfite => 3 H2O + Hydrogen sulfide + 3 NADP+  (cytosol)
   Genes: ABAYE0634 or ABAYE0682

6. SULRSI
   3 H2O + 3 NADP+ + Selenite => 4 H+ + 3 NADPH + Selenate  (cytosol)
   Genes: ABAYE0634

Genes: ABAYE2790, ABAYE2791, ABAYE0709, ABAYE0634, ABAYE0682, ABAYE2037

Subsystem: Sulfur metabolism